One subsystem of Lactobacillus iners LEAF 3008A-a (Tjmoutinho/Lactobacillus), a genome-scale metabolic model of Lactobacillus iners: 10 reactions and 11 genes.
The model file names no subsystems; reactions are grouped by the subsystem or pathway that their identifiers have in BiGG, VMH, KEGG or MetaCyc, so a group may be only a fragment of its pathway.

reaction | equation | compartment | EC | gene rule | PMID
UDPglucose 4-epimerase | UDP-glucose ⇌ UDP-galactose | cytosol | 5.1.3.2 | 879304_._3_._peg_._660 | -
sucrose glucohydrolase | H2O + Sucrose → D-Glucose + D-Fructose | cytosol | 3.2.1.10, 3.2.1.20, 3.2.1.48 | 879304_._3_._peg_._374 | -
Lactose 6-phosphate 6-phosphogalactohydrolase | H2O + Lactose-6-phosphate → beta-D-Glucose + 6-Phospho-D-galactose | cytosol | 3.2.1.85 | 879304_._3_._peg_._208 | -
D-Galactose 6-phosphate ketol-isomerase | 6-Phospho-D-galactose ⇌ D-Tagatose 6-phosphate | cytosol | 5.3.1.26 | 879304_._3_._peg_._205 or 879304_._3_._peg_._204 | -
UTP:D-Tagatose 6-phosphate 1-phosphotransferase | UTP + D-Tagatose 6-phosphate ⇌ UDP + H+ + D-Tagatose 1,6-biphosphate | cytosol | 2.7.1.11 | 879304_._3_._peg_._641 or 879304_._3_._peg_._642 | -
CTP:D-Tagatose 6-phosphate 1-phosphotransferase | CTP + D-Tagatose 6-phosphate ⇌ H+ + CDP + D-Tagatose 1,6-biphosphate | cytosol | 2.7.1.11 | 879304_._3_._peg_._641 or 879304_._3_._peg_._642 | -
ATP:D-tagatose-6-phosphate 1-phosphotransferase | ATP + D-Tagatose 6-phosphate ⇌ ADP + H+ + D-Tagatose 1,6-biphosphate | cytosol | 2.7.1.11, 2.7.1.144, 2.7.1.56 | 879304_._3_._peg_._1046 or 879304_._3_._peg_._727 or (879304_._3_._peg_._641 or 879304_._3_._peg_._642) | -
ITP:D-Tagatose 6-phosphate 1-phosphotransferase | ITP + D-Tagatose 6-phosphate ⇌ H+ + IDP + D-Tagatose 1,6-biphosphate | cytosol | 2.7.1.11 | 879304_._3_._peg_._641 or 879304_._3_._peg_._642 | -
D-tagatose 1,6-bisphosphate D-glyceraldehyde-3-phosphate-lyase (glycerone-phosphate-forming) | D-Tagatose 1,6-biphosphate ⇌ Glycerone-phosphate + Glyceraldehyde3-phosphate | cytosol | 4.1.2.40 | 879304_._3_._peg_._207 | -
2-dehydro-3-deoxy-D-galactonate-6-phosphate D-glyceraldehyde-3-phosphate-lyase (pyruvate-forming) | 2-Dehydro-3-deoxy-D-galactonate 6-phosphate ⇌ Pyruvate + Glyceraldehyde3-phosphate | cytosol | 4.1.2.21, 4.1.2.55 | 879304_._3_._peg_._1205 | -

Subsystem: Galactose metabolism